Lysine biosynthesis - Shewanella baltica BA175
KEGG pathway sbb00300
Organism: Shewanella baltica BA175 (Prokaryotes > Bacteria > other Gammaproteobacteria > Shewanella)
Genes are placed on KEGG's reference pathway by orthology. The organism may not use every step.
Class: Metabolism > Amino acid metabolism

Lysine biosynthesis, succinyl-DAP pathway, aspartate => lysine (module M00016, complete in this genome):
1. L-Aspartate => 4-Phospho-L-aspartate. ATP + L-Aspartate <=> ADP + 4-Phospho-L-aspartate (R00480, EC 2.7.2.4). Catalysed by aspartate kinase: Sbal175_1238, Sbal175_3638; bifunctional aspartokinase / homoserine dehydrogenase 1: Sbal175_3056; bifunctional aspartokinase / homoserine dehydrogenase 2: Sbal175_0628.
2. 4-Phospho-L-aspartate => L-Aspartate 4-semialdehyde. L-Aspartate 4-semialdehyde + Orthophosphate + NADP+ <=> 4-Phospho-L-aspartate + NADPH + H+ (R02291, EC 1.2.1.11). Catalysed by aspartate-semialdehyde dehydrogenase: Sbal175_1609.
3. L-Aspartate 4-semialdehyde => (2S,4S)-4-Hydroxy-2,3,4,5-tetrahydrodipicolinate. L-Aspartate 4-semialdehyde + Pyruvate <=> (2S,4S)-4-Hydroxy-2,3,4,5-tetrahydrodipicolinate + H2O (R10147, EC 4.3.3.7). Catalysed by 4-hydroxy-tetrahydrodipicolinate synthase: Sbal175_1776.
4. (2S,4S)-4-Hydroxy-2,3,4,5-tetrahydrodipicolinate => 2,3,4,5-Tetrahydrodipicolinate. 2,3,4,5-Tetrahydrodipicolinate + NAD+ + H2O <=> (2S,4S)-4-Hydroxy-2,3,4,5-tetrahydrodipicolinate + NADH + H+ (R04198, EC 1.17.1.8). Catalysed by 4-hydroxy-tetrahydrodipicolinate reductase: Sbal175_1058. Alternatively: 2,3,4,5-Tetrahydrodipicolinate + NADP+ + H2O <=> (2S,4S)-4-Hydroxy-2,3,4,5-tetrahydrodipicolinate + NADPH + H+ (R04199, EC 1.17.1.8). Catalysed by 4-hydroxy-tetrahydrodipicolinate reductase: Sbal175_1058.
5. 2,3,4,5-Tetrahydrodipicolinate => N-Succinyl-2-L-amino-6-oxoheptanedioate. Succinyl-CoA + 2,3,4,5-Tetrahydrodipicolinate + H2O <=> CoA + N-Succinyl-2-L-amino-6-oxoheptanedioate (R04365, EC 2.3.1.117). Catalysed by 2,3,4,5-tetrahydropyridine-2,6-dicarboxylate N-succinyltransferase: Sbal175_2886.
6. N-Succinyl-2-L-amino-6-oxoheptanedioate <=> N-Succinyl-LL-2,6-diaminoheptanedioate. N-Succinyl-LL-2,6-diaminoheptanedioate + 2-Oxoglutarate <=> N-Succinyl-2-L-amino-6-oxoheptanedioate + L-Glutamate (R04475, EC 2.6.1.17). Catalysed by acetylornithine/N-succinyldiaminopimelate aminotransferase: Sbal175_3675.
7. N-Succinyl-LL-2,6-diaminoheptanedioate => LL-2,6-Diaminoheptanedioate. N-Succinyl-LL-2,6-diaminoheptanedioate + H2O <=> Succinate + LL-2,6-Diaminoheptanedioate (R02734, EC 3.5.1.18). Catalysed by succinyl-diaminopimelate desuccinylase: Sbal175_2017.
8. LL-2,6-Diaminoheptanedioate <=> meso-2,6-Diaminoheptanedioate (R02735, EC 5.1.1.7). Catalysed by diaminopimelate epimerase: Sbal175_0415.
9. meso-2,6-Diaminoheptanedioate => L-Lysine. meso-2,6-Diaminoheptanedioate <=> L-Lysine + CO2 (R00451, EC 4.1.1.20). Catalysed by diaminopimelate decarboxylase: Sbal175_0414.

Further reactions:
- meso-2,6-Diaminoheptanedioate => UDP-N-acetylmuramoyl-L-alanyl-gamma-D-glutamyl-meso-2,6-diaminopimelate. ATP + UDP-N-acetylmuramoyl-L-alanyl-D-glutamate + meso-2,6-Diaminoheptanedioate <=> ADP + Orthophosphate + UDP-N-acetylmuramoyl-L-alanyl-gamma-D-glutamyl-meso-2,6-diaminopimelate (R02788, EC 6.3.2.13). Catalysed by UDP-N-acetylmuramoyl-L-alanyl-D-glutamate--2,6-diaminopimelate ligase: Sbal175_3843.
- UDP-N-acetylmuramoyl-L-alanyl-gamma-D-glutamyl-meso-2,6-diaminopimelate => UDP-N-acetylmuramoyl-L-alanyl-D-glutamyl-6-carboxy-L-lysyl-D-alanyl-D-alanine. ATP + UDP-N-acetylmuramoyl-L-alanyl-gamma-D-glutamyl-meso-2,6-diaminopimelate + D-Alanyl-D-alanine <=> ADP + Orthophosphate + UDP-N-acetylmuramoyl-L-alanyl-D-glutamyl-6-carboxy-L-lysyl-D-alanyl-D-alanine (R04617, EC 6.3.2.10). Catalysed by UDP-N-acetylmuramoyl-tripeptide--D-alanyl-D-alanine ligase: Sbal175_3842.
- L-Homoserine <=> L-Aspartate 4-semialdehyde. L-Homoserine + NAD+ <=> L-Aspartate 4-semialdehyde + NADH + H+ (R01773, EC 1.1.1.3). Catalysed by bifunctional aspartokinase / homoserine dehydrogenase 1: Sbal175_3056; bifunctional aspartokinase / homoserine dehydrogenase 2: Sbal175_0628.
- L-Homoserine <=> L-Aspartate 4-semialdehyde. L-Homoserine + NADP+ <=> L-Aspartate 4-semialdehyde + NADPH + H+ (R01775, EC 1.1.1.3). Catalysed by bifunctional aspartokinase / homoserine dehydrogenase 1: Sbal175_3056; bifunctional aspartokinase / homoserine dehydrogenase 2: Sbal175_0628.

Modules complete in this genome:
- Lysine biosynthesis, succinyl-DAP pathway, aspartate => lysine (M00016)
